Glutathione metabolism in Enterococcus faecalis TX4000
Subsystem of AGORA2 Enterococcus faecalis TX4000, a genome-scale metabolic model of Enterococcus faecalis TX4000, version 2.01. It holds 6 reactions and 8 genes.

- L-cysteinylglycine + Water => L-cysteine + Glycine in the cytosol. Alanyl Aminopeptidase (Cys-Gly) (EC 3.4.11.1, 3.4.11.2, 3.4.11.23, 3.4.13.-, 3.4.13.18), encoded by HMPREF9496_RS17255 or HMPREF9496_RS09780.
- ATP + L-cysteine + L-glutamate => ADP + gamma-L-Glutamyl-L-cysteine + proton + hydrogenphosphate in the cytosol. Gamma-Glutamylcysteine Synthetase (EC 6.3.2.2), encoded by HMPREF9496_RS16840.
- ATP + gamma-L-Glutamyl-L-cysteine + Glycine => ADP + Reduced glutathione + proton + hydrogenphosphate in the cytosol. Glutathione Synthetase (EC 6.3.2.3), encoded by HMPREF9496_RS16840.
- Coenzyme A + Reduced glutathione + Nicotinamide adenine dinucleotide phosphate <=> CoA-glutathione + Nicotinamide adenine dinucleotide phosphate - reduced in the cytosol. glutathione:NADP+ oxidoreductase (CoA-acylating), encoded by HMPREF9496_RS05320 or WP_002384783.1.
- 2 Reduced glutathione + Nicotinamide adenine dinucleotide phosphate <=> Oxidized glutathione + proton + Nicotinamide adenine dinucleotide phosphate - reduced in the cytosol. glutathione disulfide reductase (EC 1.8.1.7), encoded by HMPREF9496_RS15125.
- N1,N8-Bis(glutathionyl)spermidine + Hydroperoxide <=> Water + ROH + Trypanothione disulfide in the cytosol. trypanothione:hydroperoxide oxidoreductase, encoded by WP_002367212.1 or WP_002385154.1.